One subsystem of SRR22360817_bin.20 (ParkinsonLab/Chicken_microbiome), a genome-scale metabolic model of an organism or community that the file does not name: 5 reactions and 1 gene.

1. alpha-D-Glucose 1-phosphate 1,6-phosphomutase, EC 5.4.2.2, 2.7.5.1
   Glucose-1-phosphate <=> D-glucose-6-phosphate  (cytosol)
   Genes: k141_203670_14640_16037

2. D-Ribose 1,5-phosphomutase, EC 5.4.2.2, 2.7.5.1
   Ribose 1-phosphate <=> ribose-5-phosphate  (cytosol)
   Genes: k141_203670_14640_16037

3. alpha-D-Hexose 1-phosphate 1,6-phosphomutase, EC 5.4.2.2, 2.7.5.1
   alpha-D-Hexose 1-phosphate <=> alpha-D-Hexose 6-phosphate  (cytosol)
   Genes: k141_203670_14640_16037

4. alpha-D-glucose 1,6-phosphomutase, EC 5.4.2.2, 2.7.5.1
   Glucose-1-phosphate <=> beta-D-Glucose 6-phosphate  (cytosol)
   Genes: k141_203670_14640_16037

5. D-Ribose 1,5-phosphomutase, EC 5.4.2.2, 2.7.5.1
   Ribose 1-phosphate <=> alpha-D-Ribose 5-phosphate  (cytosol)
   Genes: k141_203670_14640_16037

Subsystem: D-galactose degradation I (Leloir pathway)